One subsystem of 658659.0 (lanl/friendlyNets), a genome-scale metabolic model of Erysipelotrichaceae bacterium 3_1_53: 6 reactions and 6 genes.
The model file names no subsystems; reactions are grouped by the subsystem or pathway that their identifiers have in BiGG, VMH, KEGG or MetaCyc, so a group may be only a fragment of its pathway.

- Toxopyrimidine + ATP → 4-Amino-5-phosphomethyl-2-methylpyrimidine + ADP + H+ in the cytosol. ATP:4-amino-5-hydroxymethyl-2-methylpyrimidine 5-phosphotransferase (EC 2.7.1.49), encoded by EFP60862.1.
- ATP + H+ + 4-Amino-5-phosphomethyl-2-methylpyrimidine → 4-Amino-2-methyl-5-diphosphomethylpyrimidine + ADP in the cytosol. ATP:4-amino-2-methyl-5-phosphomethylpyrimidine phosphotransferase (EC 2.7.4.7), encoded by EFP60862.1.
- S-Adenosyl-L-methionine + AIR ⇌ CO + 5'-Deoxyadenosine + Formate + L-Methionine + H+ + 4-Amino-5-phosphomethyl-2-methylpyrimidine in the cytosol. thiC (gene name) (EC 4.1.99.17), encoded by EFP60905.1 or EFP60945.1.
- Thiamin + ATP → TPP + AMP + H+ in the cytosol. ATP:thiamine diphosphotransferase (EC 2.7.6.2), encoded by EFP61462.1.
- Pyruvate + H+ + Glyceraldehyde3-phosphate → CO2 + 1-deoxy-D-xylulose5-phosphate in the cytosol. 1-Deoxy-D-xylulose-5-phosphate pyruvate-lyase (carboxylating) (EC 2.2.1.7), encoded by EFP62509.1.
- 4-Methyl-5--2-hydroxyethyl-thiazole + ATP → 4-Methyl-5--2-phosphoethyl-thiazole + ADP + H+ in the cytosol. ATP:4-methyl-5-(2-hydroxyethyl)-thiazole 2-phosphotransferase (EC 2.7.1.50), encoded by EFP62905.1.

Genes: EFP60862.1, EFP61462.1, EFP62509.1, EFP62905.1, EFP60905.1, EFP60945.1

Subsystem: Thiamine metabolism